ergosterol biosynthesis II in an organism or community that the file does not name
Subsystem of iHsaEC21_CLEAN_with_HMPV_VBOF (MSBIDynamics/HMPV-Host-VBOF), a genome-scale metabolic model of an organism or community that the file does not name. It holds 3 reactions and 3 genes.
The model file names no subsystems; reactions are grouped by the subsystem or pathway that their identifiers have in BiGG, VMH, KEGG or MetaCyc, so a group may be only a fragment of its pathway.

- 4alpha, 14alpha-dimethyl ergosta-8,25(27)-dienol + 3 oxygen + 3 a reduced [NADPH-hemoprotein reductase] <=> 4alpha-methyl ergosta-8,14,25(27)-trienol + 3 an oxidized [NADPH-hemoprotein reductase] + 4 H2O + Formate + H+ in the CCO-CYTOSOL. RXN-20445 (EC 1.14.14.154), encoded by CYP51A1.
- 4alpha-methyl ergosta-8,14,25(27)-trienol + NADPH + H+ <=> 4alpha-methyl ergosta-8,25(27)-dienol + NADP+ in the CCO-CYTOSOL. RXN-20446 (EC 1.3.1.70), encoded by TM7SF2.
- ergost-7-enol + 2 a ferrocytochrome b5 + oxygen + 2 H+ <=> ergosta-5,7-dienol + 2 a ferricytochrome b5 + 2 H2O in the CCO-CYTOSOL. RXN-13883 (EC 1.14.19.20), encoded by SC5DL.